AGORA 1.03 Leuconostoc argentinum KCTC 3773: Vitamin B2 metabolism
Organism: Leuconostoc argentinum KCTC 3773
12 reactions and 10 genes.

1. 3,4-Dihydroxy-2-butanone-4-phosphate synthase (DB4PS), EC 4.1.99.12
   D-ribulose 5-phosphate(2-) -> 3,4-dihydroxy-2-butanone 4-phosphate + Formate + H+  (cytosol)
   Genes: 886872.3.peg.1342

2. riboflavin synthase (RBFSa), EC 2.5.1.78, 2.5.1.9
   4-(1-D-Ribitylamino)-5-aminouracil + 3,4-dihydroxy-2-butanone 4-phosphate -> 6,7-Dimethyl-8-(1-D-ribityl)lumazine + 2 H2O + phosphate  (cytosol)
   Genes: 886872.3.peg.1340

3. riboflavin synthase (RBFSb), EC 2.5.1.9
   2 6,7-Dimethyl-8-(1-D-ribityl)lumazine -> 4-(1-D-Ribitylamino)-5-aminouracil + Riboflavin  (cytosol)
   Genes: 886872.3.peg.1343

4. flavin reductase (NAD) (FLVRx), EC 1.5.1.36, 1.5.1.41
   H+ + NADH + Riboflavin -> NAD+ + Reduced riboflavin  (cytosol)
   Genes: g.28083.CDS.903

5. Riboflavin Kinase (RBFK), EC 2.7.1.26
   ATP + Riboflavin -> ADP + FMN + H+  (cytosol)
   Genes: 886872.3.peg.536

6. FMN Adenylyltransferase (FMNAT), EC 2.7.7.2
   ATP + FMN + H+ -> FAD + Diphosphate  (cytosol)
   Genes: 886872.3.peg.536

7. GTP cyclohydrolase II (GTPCII)
   GTP + 3 H2O -> 2,5-Diamino-6-hydroxy-4-(5-phosphoribosylamino)-pyrimidine + Formate + 2 H+ + Diphosphate  (cytosol)
   Genes: g.28083.CDS.1150

8. diaminohydroxyphosphoribosylaminopyrimidine deaminase (DHPPDA)
   2,5-Diamino-6-hydroxy-4-(5-phosphoribosylamino)-pyrimidine + H2O + H+ -> 5-Amino-6-(5-phosphoribosylamino)uracil + Ammonium  (cytosol)
   Genes: g.28083.CDS.1629 and g.28083.CDS.1629

9. 5-amino-6-(5-phosphoribosylamino)uracil reductase (APRAUR), EC 1.1.1.193
   5-Amino-6-(5-phosphoribosylamino)uracil + H+ + NADPH -> 5-Amino-6-(5-phosphoribitylamino)uracil + NADP+  (cytosol)
   Genes: 886872.3.peg.1344

10. GTP cyclohydrolase II (25drapp) (GTPCII2), EC 3.5.4.25
   GTP + 3 H2O -> 2,5-Diamino-6-(ribosylamino)-4-(3H)-pyrimidinone 5-phosphate + Formate + 2 H+ + Diphosphate  (cytosol)
   Genes: 886872.3.peg.1342

11. diaminohydroxyphosphoribosylaminopryrimidine deaminase (25drapp) (DHPPDA2), EC 3.5.4.26
   2,5-Diamino-6-(ribosylamino)-4-(3H)-pyrimidinone 5-phosphate + H2O + H+ -> 5-Amino-6-(5-phosphoribosylamino)uracil + Ammonium  (cytosol)
   Genes: 886872.3.peg.1344

12. GTP diphosphokinase (GTPDPK), EC 2.7.6.5
   ATP + GTP -> AMP + Guanosine 3-diphosphate 5-triphosphate + H+  (cytosol)
   Genes: g.28083.CDS.304 or g.28083.CDS.775